Cardiolipin Biosynthesis CL(16:1(9Z)/19:0cycw7/16:1(9Z)/14:0) (SMP0669016)

Organism: Escherichia coli (strain SMS-3-5 / SECEC)
Category: Metabolite Pathway / Metabolic
Propagated by homology from SMP0633294

Summary:
Phospholipids are membrane components in E. coli. The major phospholipids of E. coli are phosphatidylethanolamine, phosphatidylglycerol, and cardiolipin. All phospholipids contain sn-glycerol-3-phosphate esterified with fatty acids at the sn-1 and sn-2 positions. The reaction starts from a glycerone phosphate (dihydroxyacetone phosphate) produced in glycolysis. The glycerone phosphate is transformed into an sn-glycerol 3-phosphate (glycerol 3 phosphate) by NADPH-driven glycerol-3-phosphate dehydrogenase. sn-Glycerol 3-phosphate is transformed to a 1-acyl-sn-glycerol 3-phosphate (lysophosphatidic acid). This can be achieved by an sn-glycerol-3-phosphate acyltransferase that interacts either with a long-chain acyl-CoA or with an acyl-[acp]. The 1-acyl-sn-glycerol 3-phosphate is transformed into a 1,2-diacyl-sn-glycerol 3-phosphate (phosphatidic acid) through a 1-acylglycerol-3-phosphate O-acyltransferase. This compound is then converted into a CPD-diacylglycerol through a CTP phosphatidate cytididyltransferase. CPD-diacylglycerol can be transformed either into an L-1-phosphatidylserine or an L-1-phosphatidylglycerol-phosphate through a phosphatidylserine synthase or a phosphatidylglycerophosphate synthase, respectively. The L-1-phosphatidylserine transforms into L-1-phosphatidylethanolamine through a phosphatidylserine decarboxylase. On the other hand, L-1-phosphatidylglycerol-phosphate gets transformed into an L-1-phosphatidyl-glycerol through a phosphatidylglycerophosphatase. These 2 products combine to produce a cardiolipin and an ethanolamine. The L-1 phosphatidyl-glycerol can also interact with cardiolipin synthase resulting in a glycerol and a cardiolipin.

References:
PMID 18708504